Model Exported from COBRA Toolbox (hongzhonglu/yeast_GEM_multi_omics_analysis): Transport [c, g]
Organism: Saccharomyces cerevisiae S288C
14 reactions and 2 genes.

1. GDP-mannose antiport (r_1165)
   GDP-alpha-D-mannose (s_0743) + GMP (s_0783) → GDP-alpha-D-mannose (s_0744) + GMP (s_0782)  (cytoplasm)
   Genes: VRG4

2. GDP-alpha-D-mannose transport (r_1803)
   GDP-alpha-D-mannose (s_0743) ⇌ GDP-alpha-D-mannose (s_0744)  (cytoplasm)
   Genes: VRG4

3. GDP transport (r_1801)
   GDP (s_0740) ⇌ GDP (s_0739)  (cytoplasm)

4. H+ diffusion (r_1826)
   H+ (s_0794) ⇌ H+ (s_0797)  (cytoplasm)

5. water diffusion (r_2095)
   H2O (s_0803) ⇌ H2O (s_0806)  (cytoplasm)

6. ceramide transport (r_4051)
   ceramide backbone (s_3721) → ceramide backbone (s_3722)  (cytoplasm)
   Note: pseudo-reaction part of the SLIMEr formalism (PR #112); units in mg/gDWh

7. inositol phosphomannosylinositol phosphoceramide transport (r_4052)
   inositol phosphomannosylinositol phosphoceramide backbone (s_0859) → inositol phosphomannosylinositol phosphoceramide backbone (s_3723)  (cytoplasm)
   Note: pseudo-reaction part of the SLIMEr formalism (PR #112); units in mg/gDWh

8. inositol-P-ceramide transport (r_4053)
   inositol-P-ceramide backbone (s_0892) → inositol-P-ceramide backbone (s_3724)  (cytoplasm)
   Note: pseudo-reaction part of the SLIMEr formalism (PR #112); units in mg/gDWh

9. mannosylinositol phosphorylceramide transport (r_4054)
   mannosylinositol phosphorylceramide backbone (s_1114) → mannosylinositol phosphorylceramide backbone (s_3725)  (cytoplasm)
   Note: pseudo-reaction part of the SLIMEr formalism (PR #112); units in mg/gDWh

10. Calcium-transporting ATPase 2 (EC 3.6.3.8) (Golgi Ca(2+)-ATPase) (r_4238)
   H2O + Ca(2+) + ATP → H+ + phosphate + Ca(2+) + ADP  (cytoplasm)
   Genes: PMR1
   Note: added after new annotation (PR #142)

11. phosphate transport (r_4607)
   phosphate (s_1322) ⇌ phosphate (s_1325)  (cytoplasm)

12. UDP transport (r_4609)
   UDP (s_1538) ⇌ UDP (s_1539)  (cytoplasm)
   Note: added after Gapfilling (PR #185); unknown transporter

13. UMP transport (r_4611)
   UMP (s_1545) ⇌ UMP (s_1546)  (cytoplasm)

14. UDP-N-acetyl-alpha-D-glucosamine transport (r_4628)
   UDP-N-acetyl-alpha-D-glucosamine (s_1544) ⇌ UDP-N-acetyl-alpha-D-glucosamine (s_4025)  (cytoplasm)

Genes: VRG4, PMR1